YT_bin_6_pep (JianfengLiu1/Biohydrogen_GEMs_iMeta): Purine metabolism
Organism: an organism or community that the file does not name
7 reactions and 3 genes.
The model file names no subsystems; reactions are grouped by the subsystem or pathway that their identifiers have in BiGG, VMH, KEGG or MetaCyc, so a group may be only a fragment of its pathway.

reaction | equation | compartment | EC | gene rule | PMID
AGPOP: DGTP:pyruvate 2-O-phosphotransferase, cytosol | DGDP + H+ + Phosphoenolpyruvate -> DGTP + Pyruvate | cytosol | 2.7.1.40 | - | -
AP3S | ADP + ATP + 4 H+ -> P1,P3-Bis(5-adenosyl) triphosphate + Diphosphate | cytosol | - | YT_bin_6_GM000984 | -
TPHAP | H2O + P1,P3-Bis(5-adenosyl) triphosphate -> ADP + AMP + 5 H+ | cytosol | - | - | -
DGNSK: Deoxyguanosine kinase | ATP + Deoxyguanosine -> ADP + DGMP + H+ | cytosol | 2.7.1.113, 2.7.1.145, 2.7.1.74 | YT_bin_6_GM000303 | -
GDPDPKE | ATP + GTP + 6 H+ -> AMP + PppGpp | cytosol | - | YT_bin_6_GM000873 | -
PPGPPDPE | H2O + PppGpp -> GTP + 7 H+ + Diphosphate | cytosol | - | YT_bin_6_GM000873 | -
r0280: DATP:pyruvate O2-phosphotransferase Purine metabolism EC:2.7.1.40 | DADP + H+ + Phosphoenolpyruvate -> DATP + Pyruvate | cytosol | 2.7.1.40 | - | -

Genes: YT_bin_6_GM000984, YT_bin_6_GM000303, YT_bin_6_GM000873